Transport, periplasmatic in Bacteroides sp 3 1 23 (part 2 of 5)
Subsystem of AGORA2 Bacteroides sp 3 1 23, a genome-scale metabolic model of Bacteroides sp 3 1 23, version 2.01. It holds 847 reactions.

- N-(4-Hydroxyphenyl)Propanamide (AM5) [extracellular space] <=> N-(4-Hydroxyphenyl)Propanamide (AM5) [periplasm]. N-(4-Hydroxyphenyl)Propanamide (AM5) diffusion extracellular to periplasm, no gene assigned.
- Desmethylnoralfentanil Glucuronide (AM6 Glucuronide) [extracellular space] <=> Desmethylnoralfentanil Glucuronide (AM6 Glucuronide) [periplasm]. Desmethylnoralfentanil Glucuronide (AM6 Glucuronide) diffusion extracellular to periplasm, no gene assigned.
- Desmethylnoralfentanil Glucuronide (AM6 Glucuronide) [periplasm] + proton [periplasm] => Desmethylnoralfentanil Glucuronide (AM6 Glucuronide) [cytosol] + proton [cytosol]. Glucuronate transport in via proton symport Desmethylnoralfentanil Glucuronide (AM6 Glucuronide), periplasmatic, no gene assigned.
- Desmethylnoralfentanil (AM6) [cytosol] => Desmethylnoralfentanil (AM6) [periplasm]. beta-glucuronidase reaction product export Desmethylnoralfentanil (AM6), periplasmatic, no gene assigned.
- Desmethylnoralfentanil (AM6) [extracellular space] <=> Desmethylnoralfentanil (AM6) [periplasm]. Desmethylnoralfentanil (AM6) diffusion extracellular to periplasm, no gene assigned.
- Carboxylamiodarone Glucuronide (M19) [extracellular space] <=> Carboxylamiodarone Glucuronide (M19) [periplasm]. Carboxylamiodarone Glucuronide (M19) diffusion extracellular to periplasm, no gene assigned.
- Carboxylamiodarone Glucuronide (M19) [periplasm] + proton [periplasm] => Carboxylamiodarone Glucuronide (M19) [cytosol] + proton [cytosol]. Glucuronate transport in via proton symport Carboxylamiodarone Glucuronide (M19), periplasmatic, no gene assigned.
- Carboxylamiodarone (M12) [cytosol] => Carboxylamiodarone (M12) [periplasm]. beta-glucuronidase reaction product export Carboxylamiodarone (M12), periplasmatic, no gene assigned.
- Carboxylamiodarone (M12) [extracellular space] <=> Carboxylamiodarone (M12) [periplasm]. Carboxylamiodarone (M12) diffusion extracellular to periplasm, no gene assigned.
- Amiodarone Glucuronide (M16) [extracellular space] <=> Amiodarone Glucuronide (M16) [periplasm]. Amiodarone Glucuronide (M16) diffusion extracellular to periplasm, no gene assigned.
- Amiodarone Glucuronide (M16) [periplasm] + proton [periplasm] => Amiodarone Glucuronide (M16) [cytosol] + proton [cytosol]. Glucuronate transport in via proton symport Amiodarone Glucuronide (M16), periplasmatic, no gene assigned.
- Amiodarone [cytosol] => Amiodarone [periplasm]. beta-glucuronidase reaction product export Amiodarone, periplasmatic, no gene assigned.
- Amiodarone [extracellular space] <=> Amiodarone [periplasm]. Amiodarone diffusion extracellular to periplasm, no gene assigned.
- Amantadine M6 Glucuronide [extracellular space] <=> Amantadine M6 Glucuronide [periplasm]. Amantadine M6 Glucuronide diffusion extracellular to periplasm, no gene assigned.
- Amantadine M6 Glucuronide [periplasm] + proton [periplasm] => Amantadine M6 Glucuronide [cytosol] + proton [cytosol]. Glucuronate transport in via proton symport Amantadine M6 Glucuronide, periplasmatic, no gene assigned.
- Oxidation Product Of M3 M6 [cytosol] => Oxidation Product Of M3 M6 [periplasm]. beta-glucuronidase reaction product export Oxidation Product Of M3 M6, periplasmatic, no gene assigned.
- Oxidation Product Of M3 M6 [extracellular space] <=> Oxidation Product Of M3 M6 [periplasm]. Oxidation Product Of M3 M6 diffusion extracellular to periplasm, no gene assigned.
- 4-Aminobenzoylglycine Glucuronide [extracellular space] <=> 4-Aminobenzoylglycine Glucuronide [periplasm]. 4-Aminobenzoylglycine Glucuronide diffusion extracellular to periplasm, no gene assigned.
- 4-Aminobenzoylglycine Glucuronide [periplasm] + proton [periplasm] => 4-Aminobenzoylglycine Glucuronide [cytosol] + proton [cytosol]. Glucuronate transport in via proton symport 4-Aminobenzoylglycine Glucuronide, periplasmatic, no gene assigned.
- 4-Aminobenzoylglycine [cytosol] => 4-Aminobenzoylglycine [periplasm]. beta-glucuronidase reaction product export 4-Aminobenzoylglycine, periplasmatic, no gene assigned.
- 4-Aminobenzoylglycine [extracellular space] <=> 4-Aminobenzoylglycine [periplasm]. 4-Aminobenzoylglycine diffusion extracellular to periplasm, no gene assigned.
- 7-Amino Nitrozepam [extracellular space] <=> 7-Amino Nitrozepam [periplasm]. 7-Amino Nitrozepam diffusion extracellular to periplasm, no gene assigned.
- 7-Amino Nitrozepam [periplasm] <=> 7-Amino Nitrozepam [cytosol]. 7-Amino Nitrozepam transport, reversible, hypothetical reaction, periplasmatic, no gene assigned.
- Arabinotriose [extracellular space] <=> Arabinotriose [periplasm]. Arabinotriose diffusion extracellular to periplasm, no gene assigned.
- L-arabinose [extracellular space] <=> L-arabinose [periplasm]. L-arabinose diffusion extracellular to periplasm, no gene assigned.
- Arsenobetaine [extracellular space] <=> Arsenobetaine [periplasm]. Arsenobetaine diffusion extracellular to periplasm, no gene assigned.
- Arsenobetaine [periplasm] + ATP [cytosol] + Water [cytosol] => ADP [cytosol] + Arsenobetaine [cytosol] + proton [cytosol] + hydrogenphosphate [cytosol]. arsenobetaine transport in via ABC system, periplasmatic, no gene assigned.
- atorvastatin-acid [cytosol] => atorvastatin-acid [periplasm]. beta-glucuronidase reaction product export atorvastatin-acid, periplasmatic, no gene assigned.
- atorvastatin-acid [extracellular space] <=> atorvastatin-acid [periplasm]. atorvastatin-acid diffusion extracellular to periplasm, no gene assigned.
- atorvastatin-acyl-glucuronide / G2 [extracellular space] <=> atorvastatin-acyl-glucuronide / G2 [periplasm]. atorvastatin-acyl-glucuronide / G2 diffusion extracellular to periplasm, no gene assigned.
- atorvastatin-acyl-glucuronide / G2 [periplasm] + proton [periplasm] => atorvastatin-acyl-glucuronide / G2 [cytosol] + proton [cytosol]. Glucuronate transport in via proton symport atorvastatin-acyl-glucuronide / G2, periplasmatic, no gene assigned.
- atorvastatin-ether-glucuronide -G1 [extracellular space] <=> atorvastatin-ether-glucuronide -G1 [periplasm]. atorvastatin-ether-glucuronide -G1 diffusion extracellular to periplasm, no gene assigned.
- atorvastatin-ether-glucuronide -G1 [periplasm] + proton [periplasm] => atorvastatin-ether-glucuronide -G1 [cytosol] + proton [cytosol]. Glucuronate transport in via proton symport atorvastatin-ether-glucuronide -G1, periplasmatic, no gene assigned.
- atorvastatin-lactone-ether-glucuronide / G3 [extracellular space] <=> atorvastatin-lactone-ether-glucuronide / G3 [periplasm]. atorvastatin-lactone-ether-glucuronide / G3 diffusion extracellular to periplasm, no gene assigned.
- atorvastatin-lactone-ether-glucuronide / G3 [periplasm] + proton [periplasm] => atorvastatin-lactone-ether-glucuronide / G3 [cytosol] + proton [cytosol]. Glucuronate transport in via proton symport atorvastatin-lactone-ether-glucuronide / G3, periplasmatic, no gene assigned.
- atorvastatin-lactone [cytosol] => atorvastatin-lactone [periplasm]. beta-glucuronidase reaction product export atorvastatin-lactone, periplasmatic, no gene assigned.
- atorvastatin-lactone [extracellular space] <=> atorvastatin-lactone [periplasm]. atorvastatin-lactone diffusion extracellular to periplasm, no gene assigned.
- Bis-(P-Hydroxy-Phenyl)-Pyridyl-2-Methane Glucuronide [extracellular space] <=> Bis-(P-Hydroxy-Phenyl)-Pyridyl-2-Methane Glucuronide [periplasm]. Bis-(P-Hydroxy-Phenyl)-Pyridyl-2-Methane Glucuronide diffusion extracellular to periplasm, no gene assigned.
- Bis-(P-Hydroxy-Phenyl)-Pyridyl-2-Methane Glucuronide [periplasm] + proton [periplasm] => Bis-(P-Hydroxy-Phenyl)-Pyridyl-2-Methane Glucuronide [cytosol] + proton [cytosol]. Glucuronate transport in via proton symport Bis-(P-Hydroxy-Phenyl)-Pyridyl-2-Methane Glucuronide, periplasmatic, no gene assigned.
- (Bis-(P-Hydroxyphenyl)-Pyridyl-2-Methane [cytosol] => (Bis-(P-Hydroxyphenyl)-Pyridyl-2-Methane [periplasm]. beta-glucuronidase reaction product export (Bis-(P-Hydroxyphenyl)-Pyridyl-2-Methane, periplasmatic, no gene assigned.
- (Bis-(P-Hydroxyphenyl)-Pyridyl-2-Methane [extracellular space] <=> (Bis-(P-Hydroxyphenyl)-Pyridyl-2-Methane [periplasm]. (Bis-(P-Hydroxyphenyl)-Pyridyl-2-Methane diffusion extracellular to periplasm, no gene assigned.
- BILR 355 [cytosol] => BILR 355 [periplasm]. beta-glucuronidase reaction product export BILR 355, periplasmatic, no gene assigned.
- BILR 355 [extracellular space] <=> BILR 355 [periplasm]. BILR 355 diffusion extracellular to periplasm, no gene assigned.
- BILR M10 [extracellular space] <=> BILR M10 [periplasm]. BILR M10 diffusion extracellular to periplasm, no gene assigned.
- BILR M10 [periplasm] + proton [periplasm] => BILR M10 [cytosol] + proton [cytosol]. Glucuronate transport in via proton symport BILR M10, periplasmatic, no gene assigned.
- BILR M12 [extracellular space] <=> BILR M12 [periplasm]. BILR M12 diffusion extracellular to periplasm, no gene assigned.
- BILR M12 [periplasm] + proton [periplasm] => BILR M12 [cytosol] + proton [cytosol]. Glucuronate transport in via proton symport BILR M12, periplasmatic, no gene assigned.
- BILR M14 [cytosol] => BILR M14 [periplasm]. beta-glucuronidase reaction product export BILR M14, periplasmatic, no gene assigned.
- BILR M14 [extracellular space] <=> BILR M14 [periplasm]. BILR M14 diffusion extracellular to periplasm, no gene assigned.
- BILR M15 [extracellular space] <=> BILR M15 [periplasm]. BILR M15 diffusion extracellular to periplasm, no gene assigned.
- BILR M15 [periplasm] + proton [periplasm] => BILR M15 [cytosol] + proton [cytosol]. Glucuronate transport in via proton symport BILR M15, periplasmatic, no gene assigned.
- BILR M16 [extracellular space] <=> BILR M16 [periplasm]. BILR M16 diffusion extracellular to periplasm, no gene assigned.
- BILR M16 [periplasm] + proton [periplasm] => BILR M16 [cytosol] + proton [cytosol]. Glucuronate transport in via proton symport BILR M16, periplasmatic, no gene assigned.
- BILR M7 [cytosol] => BILR M7 [periplasm]. beta-glucuronidase reaction product export BILR M7, periplasmatic, no gene assigned.
- BILR M7 [extracellular space] <=> BILR M7 [periplasm]. BILR M7 diffusion extracellular to periplasm, no gene assigned.
- Brivudine [extracellular space] <=> Brivudine [periplasm]. Brivudine diffusion extracellular to periplasm, no gene assigned.
- Brivudine [periplasm] + proton [periplasm] => Brivudine [cytosol] + proton [cytosol]. Brivudine transport in via proton symport, periplasmatic, no gene assigned.
- Bosentan Glucuronide [extracellular space] <=> Bosentan Glucuronide [periplasm]. Bosentan Glucuronide diffusion extracellular to periplasm, no gene assigned.
- Bosentan Glucuronide [periplasm] + proton [periplasm] => Bosentan Glucuronide [cytosol] + proton [cytosol]. Glucuronate transport in via proton symport Bosentan Glucuronide, periplasmatic, no gene assigned.
- Bosentan [cytosol] => Bosentan [periplasm]. beta-glucuronidase reaction product export Bosentan, periplasmatic, no gene assigned.
- Bosentan [extracellular space] <=> Bosentan [periplasm]. Bosentan diffusion extracellular to periplasm, no gene assigned.
- (E)-5-(2-Bromovinyl)Uracil [cytosol] => (E)-5-(2-Bromovinyl)Uracil [periplasm]. (E)-5-(2-Bromovinyl)Uracil export, periplasmatic, no gene assigned.
- (E)-5-(2-Bromovinyl)Uracil [extracellular space] <=> (E)-5-(2-Bromovinyl)Uracil [periplasm]. (E)-5-(2-Bromovinyl)Uracil diffusion extracellular to periplasm, no gene assigned.
- Benzoic Acid Glucuronide [extracellular space] <=> Benzoic Acid Glucuronide [periplasm]. Benzoic Acid Glucuronide diffusion extracellular to periplasm, no gene assigned.
- Benzoic Acid Glucuronide [periplasm] + proton [periplasm] => Benzoic Acid Glucuronide [cytosol] + proton [cytosol]. Glucuronate transport in via proton symport Benzoic Acid Glucuronide, periplasmatic, no gene assigned.
- benzoate [cytosol] => benzoate [periplasm]. beta-glucuronidase reaction product export Benzoate, periplasmatic, no gene assigned.
- benzoate [extracellular space] <=> benzoate [periplasm]. benzoate diffusion extracellular to periplasm, no gene assigned.
- chenodeoxycholate [extracellular space] <=> chenodeoxycholate [periplasm]. chenodeoxycholate diffusion extracellular to periplasm, no gene assigned.
- calcium(2+) [extracellular space] <=> calcium(2+) [periplasm]. calcium(2+) diffusion extracellular to periplasm (EC 3.6.3.8), no gene assigned.
- ATP [cytosol] + calcium(2+) [periplasm] + Water [cytosol] => ADP [cytosol] + calcium(2+) [cytosol] + proton [cytosol] + hydrogenphosphate [cytosol]. calcium transport via ABC system, periplasmatic (EC 3.6.3, 3.6.3.8), no gene assigned.
- S-carboxy ibuprofen glucuronide [extracellular space] <=> S-carboxy ibuprofen glucuronide [periplasm]. S-carboxy ibuprofen glucuronide diffusion extracellular to periplasm, no gene assigned.
- S-carboxy ibuprofen glucuronide [periplasm] + proton [periplasm] => S-carboxy ibuprofen glucuronide [cytosol] + proton [cytosol]. Glucuronate transport in via proton symport (in),S-carboxy ibuprofen glucuronide, periplasmatic, no gene assigned.
- S-carboxy ibuprofen [cytosol] => S-carboxy ibuprofen [periplasm]. beta-glucuronidase reaction product export,S-carboxy ibuprofen, periplasmatic, no gene assigned.
- S-carboxy ibuprofen [extracellular space] <=> S-carboxy ibuprofen [periplasm]. S-carboxy ibuprofen diffusion extracellular to periplasm, no gene assigned.
- Cob(I)alamin [extracellular space] <=> Cob(I)alamin [periplasm]. Cob(I)alamin diffusion extracellular to periplasm, no gene assigned.
- ATP [cytosol] + Cob(I)alamin [periplasm] + Water [cytosol] => ADP [cytosol] + Cob(I)alamin [cytosol] + proton [cytosol] + hydrogenphosphate [cytosol]. Cob(1)alamin transport via ABC system, periplasmatic (EC 3.6.3.33), no gene assigned.
- Cob(II)alamin [extracellular space] <=> Cob(II)alamin [periplasm]. Cob(II)alamin diffusion extracellular to periplasm, no gene assigned.
- ATP [cytosol] + Cob(II)alamin [periplasm] + Water [cytosol] => ADP [cytosol] + Cob(II)alamin [cytosol] + proton [cytosol] + hydrogenphosphate [cytosol]. Cob(II)alamin transport via ABC system, periplasmatic, no gene assigned.
- Carbamazepine Glucuronide [extracellular space] <=> Carbamazepine Glucuronide [periplasm]. Carbamazepine Glucuronide diffusion extracellular to periplasm, no gene assigned.
- Carbamazepine Glucuronide [periplasm] + proton [periplasm] => Carbamazepine Glucuronide [cytosol] + proton [cytosol]. Glucuronate transport in via proton symport Carbamazepine Glucuronide, periplasmatic, no gene assigned.
- Carbamazepine [cytosol] => Carbamazepine [periplasm]. beta-glucuronidase reaction product export Carbamazepine, periplasmatic, no gene assigned.
- Carbamazepine [extracellular space] <=> Carbamazepine [periplasm]. Carbamazepine diffusion extracellular to periplasm, no gene assigned.
- ATP [cytosol] + Cadmium [cytosol] + Water [cytosol] => ADP [cytosol] + Cadmium [periplasm] + proton [cytosol] + hydrogenphosphate [cytosol]. cadmium transport out via ABC system, periplasmatic, no gene assigned.
- Cadmium [cytosol] + proton [periplasm] + potassium [periplasm] <=> Cadmium [periplasm] + proton [cytosol] + potassium [cytosol]. cadmium transport out via antiport, reversible, periplasmatic, no gene assigned.
- Cadmium [extracellular space] <=> Cadmium [periplasm]. Cadmium diffusion extracellular to periplasm, no gene assigned.
- potassium [periplasm] <=> potassium [cytosol]. potassium transport via uniport reversible (facilitated diffusion), periplasmatic, no gene assigned.
- proton [periplasm] + potassium [cytosol] => proton [cytosol] + potassium [periplasm]. potassium proton antiporter irreversible, periplasmatic, no gene assigned.
- potassium [extracellular space] <=> potassium [periplasm]. potassium diffusion extracellular to periplasm, no gene assigned.
- proton [periplasm] + potassium [periplasm] + Zinc [cytosol] <=> proton [cytosol] + potassium [cytosol] + Zinc [periplasm]. ZN2t4, periplasmatic, no gene assigned.
- Zinc [extracellular space] <=> Zinc [periplasm]. Zinc diffusion extracellular to periplasm, no gene assigned.
- ATP [cytosol] + Water [cytosol] + Zinc [periplasm] => ADP [cytosol] + proton [cytosol] + hydrogenphosphate [cytosol] + Zinc [cytosol]. zinc transport via ABC system, periplasmatic (EC 3.6.3.5), no gene assigned.
- CD6168 Glucuronide [extracellular space] <=> CD6168 Glucuronide [periplasm]. CD6168 Glucuronide diffusion extracellular to periplasm, no gene assigned.
- CD6168 Glucuronide [periplasm] + proton [periplasm] => CD6168 Glucuronide [cytosol] + proton [cytosol]. Glucuronate transport in via proton symport CD6168 Glucuronide, periplasmatic, no gene assigned.
- CD6168 [cytosol] => CD6168 [periplasm]. beta-glucuronidase reaction product export CD6168, periplasmatic, no gene assigned.
- CD6168 [extracellular space] <=> CD6168 [periplasm]. CD6168 diffusion extracellular to periplasm, no gene assigned.
- Chloramphenicol 3-Glucuronide [extracellular space] <=> Chloramphenicol 3-Glucuronide [periplasm]. Chloramphenicol 3-Glucuronide diffusion extracellular to periplasm, no gene assigned.
- Chloramphenicol 3-Glucuronide [periplasm] + proton [periplasm] => Chloramphenicol 3-Glucuronide [cytosol] + proton [cytosol]. Glucuronate transport in via proton symport Chloramphenicol 3-Glucuronide, periplasmatic, no gene assigned.
- Chloramphenicol [extracellular space] <=> Chloramphenicol [periplasm]. Chloramphenicol diffusion extracellular to periplasm, no gene assigned.
- Chloramphenicol [periplasm] <=> Chloramphenicol [cytosol]. Chloramphenicol transport, reversible, hypothetical reaction, periplasmatic, no gene assigned.
- Chloramphenicol [cytosol] => Chloramphenicol [periplasm]. beta-glucuronidase reaction product export Chloramphenicol, periplasmatic, no gene assigned.
- Cholate [extracellular space] <=> Cholate [periplasm]. Cholate diffusion extracellular to periplasm, no gene assigned.
- Citrate [extracellular space] <=> Citrate [periplasm]. Citrate diffusion extracellular to periplasm, no gene assigned.
- ATP [cytosol] + 2 Citrate [periplasm] + Fe3+ [periplasm] + Water [cytosol] => ADP [cytosol] + 2 Citrate [cytosol] + Fe3+ [cytosol] + proton [cytosol] + hydrogenphosphate [cytosol]. iron (III) dicitrate transport via ABC system, periplasmatic, no gene assigned.
- Carboxycelecoxib Glucuronide [extracellular space] <=> Carboxycelecoxib Glucuronide [periplasm]. Carboxycelecoxib Glucuronide diffusion extracellular to periplasm, no gene assigned.
- Carboxycelecoxib Glucuronide [periplasm] + proton [periplasm] => Carboxycelecoxib Glucuronide [cytosol] + proton [cytosol]. Glucuronate transport in via proton symport Carboxycelecoxib Glucuronide, periplasmatic, no gene assigned.
- Carboxycelecoxib [cytosol] => Carboxycelecoxib [periplasm]. beta-glucuronidase reaction product export Carboxycelecoxib, periplasmatic, no gene assigned.
- Carboxycelecoxib [extracellular space] <=> Carboxycelecoxib [periplasm]. Carboxycelecoxib diffusion extracellular to periplasm, no gene assigned.
- Celecoxib Glucuronide [extracellular space] <=> Celecoxib Glucuronide [periplasm]. Celecoxib Glucuronide diffusion extracellular to periplasm, no gene assigned.
- Celecoxib Glucuronide [periplasm] + proton [periplasm] => Celecoxib Glucuronide [cytosol] + proton [cytosol]. Glucuronate transport in via proton symport Celecoxib Glucuronide, periplasmatic, no gene assigned.
- Celecoxib [cytosol] => Celecoxib [periplasm]. beta-glucuronidase reaction product export Celecoxib, periplasmatic, no gene assigned.
- Celecoxib [extracellular space] <=> Celecoxib [periplasm]. Celecoxib diffusion extracellular to periplasm, no gene assigned.
- Clopidogrel Carboxylic Acid [cytosol] => Clopidogrel Carboxylic Acid [periplasm]. beta-glucuronidase reaction product export Clopidogrel Carboxylic Acid, periplasmatic, no gene assigned.
- Clopidogrel Carboxylic Acid [extracellular space] <=> Clopidogrel Carboxylic Acid [periplasm]. Clopidogrel Carboxylic Acid diffusion extracellular to periplasm, no gene assigned.
- Clopidogrel Acyl-Beta-D-Glucuronide [extracellular space] <=> Clopidogrel Acyl-Beta-D-Glucuronide [periplasm]. Clopidogrel Acyl-Beta-D-Glucuronide diffusion extracellular to periplasm, no gene assigned.
- Clopidogrel Acyl-Beta-D-Glucuronide [periplasm] + proton [periplasm] => Clopidogrel Acyl-Beta-D-Glucuronide [cytosol] + proton [cytosol]. Glucuronate transport in via proton symport Clopidogrel Acyl-Beta-D-Glucuronide, periplasmatic, no gene assigned.
- Chloride [extracellular space] <=> Chloride [periplasm]. Chloride diffusion extracellular to periplasm, no gene assigned.
- Chloride [periplasm] <=> Chloride [cytosol]. Major Facilitator(MFS) TCDB:2.A.1.14.6, periplasmatic, no gene assigned.
- Carbon dioxide [extracellular space] <=> Carbon dioxide [periplasm]. carbon dioxide diffusion extracellular to periplasm, no gene assigned.
- Carbon dioxide [periplasm] <=> Carbon dioxide [cytosol]. CO2 Transporter via Diffusion, periplasmatic, no gene assigned.
- Co2+ [extracellular space] <=> Co2+ [periplasm]. Co2+ diffusion extracellular to periplasm, no gene assigned.
- Co2+ [cytosol] <=> Co2+ [periplasm]. cobalt transport in/out via permease (no H+), periplasmatic, no gene assigned.
- chromate [cytosol] + proton [periplasm] <=> chromate [periplasm] + proton [cytosol]. chromate transport out via proton antiport, periplasmatic, no gene assigned.
- chromate [extracellular space] <=> chromate [periplasm]. chromate diffusion extracellular to periplasm, no gene assigned.
- cerivastatin-M1 [cytosol] => cerivastatin-M1 [periplasm]. beta-glucuronidase reaction product export cerivastatin-M1, periplasmatic, no gene assigned.
- cerivastatin-M1 [extracellular space] <=> cerivastatin-M1 [periplasm]. cerivastatin-M1 diffusion extracellular to periplasm, no gene assigned.
- cerivastatin-M23 [cytosol] => cerivastatin-M23 [periplasm]. beta-glucuronidase reaction product export cerivastatin-M23, periplasmatic, no gene assigned.
- cerivastatin-M23 [extracellular space] <=> cerivastatin-M23 [periplasm]. cerivastatin-M23 diffusion extracellular to periplasm, no gene assigned.
- crotonobetaine [extracellular space] <=> crotonobetaine [periplasm]. crotonobetaine diffusion extracellular to periplasm, no gene assigned.
- ATP [cytosol] + crotonobetaine [periplasm] + Water [cytosol] => ADP [cytosol] + crotonobetaine [cytosol] + proton [cytosol] + hydrogenphosphate [cytosol]. Crotono-betaine ABC transport, periplasmatic, no gene assigned.
- Cu2+ [extracellular space] <=> Cu2+ [periplasm]. Cu2+ diffusion extracellular to periplasm, no gene assigned.
- ATP [cytosol] + Cu2+ [periplasm] + Water [cytosol] => ADP [cytosol] + Cu2+ [cytosol] + proton [cytosol] + hydrogenphosphate [cytosol]. Copper transport via ABC system, periplasmatic, no gene assigned.
- ATP [cytosol] + Cu2+ [cytosol] + Water [cytosol] => ADP [cytosol] + Cu2+ [periplasm] + proton [cytosol] + hydrogenphosphate [cytosol]. Copper export via ATPase, periplasmatic, no gene assigned.
- cerivastatin-M1-glucuronide [extracellular space] <=> cerivastatin-M1-glucuronide [periplasm]. cerivastatin-M1-glucuronide diffusion extracellular to periplasm, no gene assigned.
- cerivastatin-M1-glucuronide [periplasm] + proton [periplasm] => cerivastatin-M1-glucuronide [cytosol] + proton [cytosol]. Glucuronate transport in via proton symport cerivastatin-M1-glucuronide, periplasmatic, no gene assigned.
- cerivastatin-M23-glucuronide [extracellular space] <=> cerivastatin-M23-glucuronide [periplasm]. cerivastatin-M23-glucuronide diffusion extracellular to periplasm, no gene assigned.
- cerivastatin-M23-glucuronide [periplasm] + proton [periplasm] => cerivastatin-M23-glucuronide [cytosol] + proton [cytosol]. Glucuronate transport in via proton symport cerivastatin-M23-glucuronide, periplasmatic, no gene assigned.
- Cytidine [extracellular space] <=> Cytidine [periplasm]. Cytidine diffusion extracellular to periplasm, no gene assigned.
- Cytidine [periplasm] + proton [periplasm] <=> Cytidine [cytosol] + proton [cytosol]. Cytidine Transport in via Proton Symport, Reversible, periplasmatic, no gene assigned.
- Clonazepam [extracellular space] <=> Clonazepam [periplasm]. Clonazepam diffusion extracellular to periplasm, no gene assigned.
- Clonazepam [periplasm] <=> Clonazepam [cytosol]. Clonazepam transport, reversible, hypothetical reaction, periplasmatic, no gene assigned.
- Deaminated Amiodarone Glucuronide (M14) [extracellular space] <=> Deaminated Amiodarone Glucuronide (M14) [periplasm]. Deaminated Amiodarone Glucuronide (M14) diffusion extracellular to periplasm, no gene assigned.
- Deaminated Amiodarone Glucuronide (M14) [periplasm] + proton [periplasm] => Deaminated Amiodarone Glucuronide (M14) [cytosol] + proton [cytosol]. Glucuronate transport in via proton symport Deaminated Amiodarone Glucuronide (M14), periplasmatic, no gene assigned.
- Deaminated Amiodarone (M5) [cytosol] => Deaminated Amiodarone (M5) [periplasm]. beta-glucuronidase reaction product export Deaminated Amiodarone (M5), periplasmatic, no gene assigned.
- Deaminated Amiodarone (M5) [extracellular space] <=> Deaminated Amiodarone (M5) [periplasm]. Deaminated Amiodarone (M5) diffusion extracellular to periplasm, no gene assigned.
- 2-deoxyadenosine [extracellular space] <=> 2-deoxyadenosine [periplasm]. 2-deoxyadenosine diffusion extracellular to periplasm, no gene assigned.
- 2-deoxyadenosine [periplasm] + proton [periplasm] <=> 2-deoxyadenosine [cytosol] + proton [cytosol]. deoxyadenosine transport in via proton symport reversible, periplasmatic, no gene assigned.
- Diclofenac Acyl Glucuronide [extracellular space] <=> Diclofenac Acyl Glucuronide [periplasm]. Diclofenac Acyl Glucuronide diffusion extracellular to periplasm, no gene assigned.
- Diclofenac Acyl Glucuronide [periplasm] + proton [periplasm] => Diclofenac Acyl Glucuronide [cytosol] + proton [cytosol]. Glucuronate transport in via proton symport Diclofenac Acyl Glucuronide, periplasmatic, no gene assigned.
- Diclofenac [cytosol] => Diclofenac [periplasm]. beta-glucuronidase reaction product export Diclofenac, periplasmatic, no gene assigned.
- Diclofenac [extracellular space] <=> Diclofenac [periplasm]. Diclofenac diffusion extracellular to periplasm, no gene assigned.
- Deoxycytidine [extracellular space] <=> Deoxycytidine [periplasm]. Deoxycytidine diffusion extracellular to periplasm, no gene assigned.
- Deoxycytidine [periplasm] + proton [periplasm] <=> Deoxycytidine [cytosol] + proton [cytosol]. deoxycytidine transport in via proton symport reversible, periplasmatic, no gene assigned.
- Di-N-Desethylamiodarone Glucuronide Conjugate (DDEA_Glc) [extracellular space] <=> Di-N-Desethylamiodarone Glucuronide Conjugate (DDEA_Glc) [periplasm]. Di-N-Desethylamiodarone Glucuronide Conjugate (DDEA_Glc)  diffusion extracellular to periplasm, no gene assigned.
- Di-N-Desethylamiodarone Glucuronide Conjugate (DDEA_Glc) [periplasm] + proton [periplasm] => Di-N-Desethylamiodarone Glucuronide Conjugate (DDEA_Glc) [cytosol] + proton [cytosol]. Glucuronate transport in via proton symport Di-N-Desethylamiodarone Glucuronide Conjugate (DDEA_Glc), periplasmatic, no gene assigned.
- Di-N-Desethylamiodarone (DDEA) [cytosol] => Di-N-Desethylamiodarone (DDEA) [periplasm]. beta-glucuronidase reaction product export Di-N-Desethylamiodarone (DDEA), periplasmatic, no gene assigned.
- Di-N-Desethylamiodarone (DDEA) [extracellular space] <=> Di-N-Desethylamiodarone (DDEA) [periplasm]. Di-N-Desethylamiodarone (DDEA)  diffusion extracellular to periplasm, no gene assigned.
- Desmethylastemozole Glucuronide [extracellular space] <=> Desmethylastemozole Glucuronide [periplasm]. Desmethylastemozole Glucuronide diffusion extracellular to periplasm, no gene assigned.
- Desmethylastemozole Glucuronide [periplasm] + proton [periplasm] => Desmethylastemozole Glucuronide [cytosol] + proton [cytosol]. Glucuronate transport in via proton symport Desmethylastemozole Glucuronide, periplasmatic, no gene assigned.
- Desmethylastemizole [cytosol] => Desmethylastemizole [periplasm]. beta-glucuronidase reaction product export Desmethylastemizole, periplasmatic, no gene assigned.
- Desmethylastemizole [extracellular space] <=> Desmethylastemizole [periplasm]. Desmethylastemizole diffusion extracellular to periplasm, no gene assigned.
- Gemcitabine [extracellular space] <=> Gemcitabine [periplasm]. Gemcitabine diffusion extracellular to periplasm, no gene assigned.
- ATP [cytosol] + Gemcitabine [periplasm] + Water [cytosol] => ADP [cytosol] + Gemcitabine [cytosol] + proton [cytosol] + hydrogenphosphate [cytosol]. Gemcitabine (2,2-difluorodeoxycytidine) Purine nucleoside ABC transporter, periplasmatic, no gene assigned.
- 2,2-Difluorodeoxyuridine [cytosol] => 2,2-Difluorodeoxyuridine [periplasm]. 2,2-Difluorodeoxyuridine export, periplasmatic, no gene assigned.
- 2,2-Difluorodeoxyuridine [extracellular space] <=> 2,2-Difluorodeoxyuridine [periplasm]. 2,2-Difluorodeoxyuridine diffusion extracellular to periplasm, no gene assigned.
- glycochenodeoxycholate [extracellular space] <=> glycochenodeoxycholate [periplasm]. glycochenodeoxycholate diffusion extracellular to periplasm, no gene assigned.
- Deoxyguanosine [extracellular space] <=> Deoxyguanosine [periplasm]. Deoxyguanosine diffusion extracellular to periplasm, no gene assigned.
- Deoxyguanosine [periplasm] + proton [periplasm] => Deoxyguanosine [cytosol] + proton [cytosol]. deoxyguanosine transport in via proton symport, periplasmatic, no gene assigned.
- Digoxin 16-Glucuronide [extracellular space] <=> Digoxin 16-Glucuronide [periplasm]. Digoxin 16-Glucuronide diffusion extracellular to periplasm, no gene assigned.
- Digoxin 16-Glucuronide [periplasm] + proton [periplasm] => Digoxin 16-Glucuronide [cytosol] + proton [cytosol]. Glucuronate transport in via proton symport Digoxin 16-Glucuronide, periplasmatic, no gene assigned.
- Digoxin [cytosol] => Digoxin [periplasm]. beta-glucuronidase reaction product export Digoxin, periplasmatic, no gene assigned.
- Digoxin [extracellular space] <=> Digoxin [periplasm]. Digoxin diffusion extracellular to periplasm, no gene assigned.
- Deoxyinosine [extracellular space] <=> Deoxyinosine [periplasm]. Deoxyinosine diffusion extracellular to periplasm, no gene assigned.
- Deoxyinosine [periplasm] + proton [periplasm] => Deoxyinosine [cytosol] + proton [cytosol]. deoxyinosine transport in via proton symport, periplasmatic, no gene assigned.
- Deleobuvir Glucuronide [extracellular space] <=> Deleobuvir Glucuronide [periplasm]. Deleobuvir Glucuronide diffusion extracellular to periplasm, no gene assigned.
- Deleobuvir Glucuronide [periplasm] + proton [periplasm] => Deleobuvir Glucuronide [cytosol] + proton [cytosol]. Glucuronate transport in via proton symport Deleobuvir Glucuronide, periplasmatic, no gene assigned.
- Deleobuvir [cytosol] => Deleobuvir [periplasm]. beta-glucuronidase reaction product export Deleobuvir, periplasmatic, no gene assigned.
- Deleobuvir [extracellular space] <=> Deleobuvir [periplasm]. Deleobuvir diffusion extracellular to periplasm, no gene assigned.